Pathway: Aminobenzoate degradation - Thalassotalea sp. PS06
KEGG pathway thap00627
Organism: Thalassotalea sp. PS06 (Prokaryotes > Bacteria > other Gammaproteobacteria > Thalassotalea)
Derived from the reference map by orthology, which does not show that the pathway is active here.
Class: Metabolism > Xenobiotics biodegradation and metabolism

## Reactions
* Benzoyl phosphate => Benzoate. Benzoyl phosphate + H2O <=> Benzoate + Orthophosphate (R01421, EC 3.6.1.7). Catalysed by acylphosphatase: FNC98_08645.
* Phenol => 4-Hydroxybenzoate. 4-Hydroxybenzoate <=> Phenol + CO2 (R01238, EC 4.1.1.61). Catalysed by flavin prenyltransferase: FNC98_02140.
